Lactobacillus reuteri strain 482_46 (Tjmoutinho/Lactobacillus): Fructose and mannose metabolism
Organism: Limosilactobacillus reuteri
7 reactions and 7 genes.
The model file names no subsystems; reactions are grouped by the subsystem or pathway that their identifiers have in BiGG, VMH, KEGG or MetaCyc, so a group may be only a fragment of its pathway.

reaction | equation | compartment | EC | gene rule | PMID
D-Glucitol:NAD+ 2-oxidoreductase | NAD + Sorbitol <-> NADH + H+ + D-Fructose | cytosol | 1.1.1.124, 1.1.1.138, 1.1.1.14 | 1598_._175_._peg_._2179 | -
ATP:D-fructose 1-phosphotransferase | ATP + D-Fructose <-> ADP + H+ + D-fructose-1-phosphate | cytosol | 2.7.1.3 | 1598_._175_._peg_._854 | -
ATP:D-fructose-1-phosphate 6-phosphotransferase | ATP + D-fructose-1-phosphate <-> ADP + H+ + D-fructose-1,6-bisphosphate | cytosol | 2.7.1.56 | 1598_._175_._peg_._162 | -
D-Fructose 1-phosphate D-glyceraldehyde-3-phosphate-lyase | D-fructose-1-phosphate <-> Glycerone-phosphate + D-Glyceraldehyde | cytosol | 4.1.2.13 | 1598_._175_._peg_._556 | -
L-Rhamnulose-1-phosphate lactaldehyde-lyase | L-Rhamnulose 1-phosphate <-> Glycerone-phosphate + L-Lactaldehyde | cytosol | 4.1.2.19 | 1598_._175_._peg_._132 | -
ATP:D-glyceraldehyde 3-phosphotransferase | ATP + D-Glyceraldehyde <-> ADP + H+ + Glyceraldehyde3-phosphate | cytosol | 2.7.1.28 | 1598_._175_._peg_._1181 | -
D-Mannose 6-phosphate 1,6-phosphomutase | D-mannose-6-phosphate <-> D-Mannose1-phosphate | cytosol | 5.4.2.8 | 1598_._175_._peg_._1188 | -